blankName (QuantitativeBiology/ai-hackathon-humangem): Beta oxidation of branched-chain fatty acids (mitochondrial)
Organism: Homo sapiens
13 reactions and 9 genes.

1. MAR03522, EC 1.3.8.7, 1.3.8.8
   4(R),8-dimethyl-nonanoyl-CoA + FAD => 4(R),8-dimethyl-trans-2-nonenoyl-CoA + FADH2  (mitochondria)
   Genes: ACADL or ACADM
   Evidence: PMID 10407780, 9819701, 9469587, 10407780, 9819701, 9469587

2. MAR03523, EC 4.2.1.17
   4(R),8-dimethyl-trans-2-nonenoyl-CoA + H2O => 3(S)-hydroxy-4(R),8-dimethyl-nonanoyl-CoA  (mitochondria)
   Genes: HADHA or ECHS1
   Evidence: PMID 10407780, 9819701, 9469587, 10407780, 9819701, 9469587

3. MAR03524, EC 1.1.1.35, 1.1.1.211
   3(S)-hydroxy-4(R),8-dimethyl-nonanoyl-CoA + NAD+ => 3-oxo-4(R),8-dimethyl-nonanoyl-CoA + H+ + NADH  (mitochondria)
   Genes: HSD17B10 and HADHA and HADH
   Evidence: PMID 10407780, 9819701, 9469587, 10407780, 9819701, 9469587

4. MAR03525, EC 2.3.1.16, 1.1.1.211
   3-oxo-4(R),8-dimethyl-nonanoyl-CoA + CoA => 2(R),6-dimethyl-heptanoyl-CoA + acetyl-CoA  (mitochondria)
   Genes: HADHA and HADHB and ACAA2
   Evidence: PMID 10407780, 9819701, 9469587, 10407780, 9819701, 9469587

5. MAR03526, EC 5.1.99.4
   2(R),6-dimethyl-heptanoyl-CoA => 2(S),6-dimethyl-heptanoyl-CoA  (mitochondria)
   Genes: AMACR
   Evidence: PMID 10407780, 9819701, 9469587, 10407780, 9819701, 9469587

6. MAR03527, EC 1.3.8.7, 1.3.8.8
   2(S),6-dimethyl-heptanoyl-CoA + FAD => 2,6-dimethyl-trans-2-heptenoyl-CoA + FADH2  (mitochondria)
   Genes: ACADL or ACADM
   Evidence: PMID 10407780, 9819701, 9469587, 9819701, 9469587, 10407780

7. MAR03528, EC 4.2.1.17
   2,6-dimethyl-trans-2-heptenoyl-CoA + H2O => 3(S)-hydroxy-2(S),6-dimethyl-heptanoyl-CoA  (mitochondria)
   Genes: HADHA or ECHS1
   Evidence: PMID 9469587, 10407780, 9819701, 9469587, 10407780, 9819701

8. MAR03529, EC 1.1.1.35, 1.1.1.211
   3(S)-hydroxy-2(S),6-dimethyl-heptanoyl-CoA + NAD+ => 3-oxo-(2S)-methylisocapryloyl-CoA + H+ + NADH  (mitochondria)
   Genes: HSD17B10 and HADHA and HADH
   Evidence: PMID 10407780, 9819701, 9469587, 10407780, 9819701, 9469587

9. MAR03530, EC 2.3.1.16, 1.1.1.211
   3-oxo-(2S)-methylisocapryloyl-CoA + CoA => 4-methyl-pentanoyl-CoA + propanoyl-CoA  (mitochondria)
   Genes: HADHA and HADHB and ACAA2
   Evidence: PMID 10407780, 9819701, 9469587, 10407780, 9819701, 9469587

10. MAR03531, EC 1.3.8.7, 1.3.8.8
   4-methyl-pentanoyl-CoA + FAD => 4-methyl-trans-2-pentenoyl-CoA + FADH2  (mitochondria)
   Genes: ACADL or ACADM
   Evidence: PMID 9469587, 9819701, 9819701, 10407780, 10407780, 9469587

11. MAR03532, EC 4.2.1.17
   4-methyl-trans-2-pentenoyl-CoA + H2O => 3(S)-hydroxy-4-methyl-pentanoyl-CoA  (mitochondria)
   Genes: ECHS1
   Evidence: PMID 10407780, 9819701, 9469587, 10407780, 9819701, 9469587

12. MAR03533, EC 1.1.1.35, 1.1.1.211
   3(S)-hydroxy-4-methyl-pentanoyl-CoA + NAD+ => 3-oxo-4-methyl-pentanoyl-CoA + H+ + NADH  (mitochondria)
   Genes: HSD17B10 and HADHA and HADH
   Evidence: PMID 10407780, 9819701, 9469587, 10407780, 9819701, 9469587

13. MAR03534, EC 2.3.1.16, 1.1.1.211
   3-oxo-4-methyl-pentanoyl-CoA + CoA => acetyl-CoA + isobutyryl-CoA  (mitochondria)
   Genes: HADHA and HADHB and ACAA2
   Evidence: PMID 10407780, 9819701, 9469587, 10407780, 9819701, 9469587